Metabolic pathways - Anas acuta (northern pintail) (part 9 of 11)
KEGG pathway aacu01100
Organism: Anas acuta (northern pintail) (Eukaryotes > Animals > Birds > Anseriformes)
Derived from the reference map by orthology, which does not show that the pathway is active here.
Only part of this genome's gene assignments is listed here.

Further reactions
Sphingosine <=> Psychosine. UDP-alpha-D-galactose + Sphingosine <=> UDP + Psychosine (R01928, EC 2.4.1.47). Catalysed by ceramide galactosyltransferase: UGT8, 137859562.
Sphingosine <=> Sphingosine 1-phosphate. Sphingosine 1-phosphate + H2O <=> Sphingosine + Orthophosphate (R06521, EC 3.1.3.4). Catalysed by phospholipid phosphatase: PLPP2, PLPP1, PLPP3; sphingosine-1-phosphate phosphatase 1: SGPP1; sphingosine-1-phosphate phosphotase 2: SGPP2.
Sphingosine <=> Psychosine. Psychosine + H2O <=> D-Galactose + Sphingosine (R13179, EC 3.2.1.46). Catalysed by galactosylceramidase: GALC (137857008).
N-Acylsphingosine <=> Glucosylceramide. Glucosylceramide + H2O <=> D-Glucose + N-Acylsphingosine (R01498, EC 3.2.1.45). Catalysed by non-lysosomal glucosylceramidase: GBA2 (137847674).
N-Acylsphingosine <=> Sphingomyelin. Sphingomyelin + H2O <=> N-Acylsphingosine + Choline phosphate (R02541, EC 3.1.4.12). Catalysed by sphingomyelin phosphodiesterase: SMPD1 (137852820); sphingomyelin phosphodiesterase 2: SMPD2 (137844181); sphingomyelin phosphodiesterase 3: 137848743, SMPD3 (137861883); sphingomyelin phosphodiesterase 4: SMPD4 (137841279); ectonucleotide pyrophosphatase/phosphodiesterase family member 7: ENPP7 (137841619).
N-Acylsphingosine <=> Galactosylceramide. Galactosylceramide + H2O <=> D-Galactose + N-Acylsphingosine (R03617, EC 3.2.1.46). Catalysed by galactosylceramidase: GALC.
Galactosylceramide <=> GM4. Galactosylceramide + N-Acetylneuraminate <=> GM4 + H2O (R04018, EC 3.2.1.18). Catalysed by sialidase-2/3/4: NEU3 (137859114), NEU2 (137861180), NEU4 (137861356).
Galactosylceramide <=> Sulfatide. Sulfatide + H2O <=> Galactosylceramide + Sulfate (R04856, EC 3.1.6.8). Catalysed by arylsulfatase A: ARSA (137850008).
N-Acylsphingosine <=> Ceramide 1-phosphate. Ceramide 1-phosphate + H2O <=> N-Acylsphingosine + Orthophosphate (R06522, EC 3.1.3.4). Catalysed by phospholipid phosphatase: PLPP2, PLPP1, PLPP3; sphingosine-1-phosphate phosphatase 1: SGPP1; sphingosine-1-phosphate phosphotase 2: SGPP2.
N-Acylsphingosine <=> Sphingomyelin. N-Acylsphingosine + Phosphatidylcholine <=> Sphingomyelin + 1,2-Diacyl-sn-glycerol (R08969, EC 2.7.8.27). Catalysed by sphingomyelin synthase / ceramide phosphoethanolamine synthase / phosphatidylethanolamine phospholipase C: SGMS2 (137856488), SGMS1 (137859929).
S-(Hydroxymethyl)glutathione <=> S-Formylglutathione. S-(Hydroxymethyl)glutathione + NAD+ <=> S-Formylglutathione + NADH + H+ (R06983, EC 1.1.1.284). Catalysed by S-(hydroxymethyl)glutathione dehydrogenase / alcohol dehydrogenase: 137856419.
S-Formylglutathione <=> Formate. S-Formylglutathione + H2O <=> Formate + Glutathione (R00527, EC 3.1.2.12). Catalysed by S-formylglutathione hydrolase: ESD (137852750).
(GlcNAc)2 (Man)5 (Asn)1 <=> (GlcNAc)3 (Man)5 (Asn)1. UDP-N-acetyl-D-glucosamine + G00012 <=> UDP + G00013 (R05983, EC 2.4.1.101). Catalysed by alpha-1,3-mannosyl-glycoprotein beta-1,2-N-acetylglucosaminyltransferase: MGAT1 (137846230).
(GalNAc)2 (GlcA)1 (S)2 <=> DWA-2. G12336 + H2O <=> DWA-2 + N-Acetylgalactosamine 4-sulfate (R07825, EC 3.2.1.35). Catalysed by hyaluronoglucosaminidase: SPAM1, HYAL4, 137850314, HYAL2, HYAL1, HYAL3.
Molybdoenzyme molybdenum cofactor <=> Thio-molybdenum cofactor. Molybdoenzyme molybdenum cofactor + L-Cysteine + Reduced acceptor + H+ <=> Thio-molybdenum cofactor + L-Alanine + H2O + Acceptor (R11583, EC 2.8.1.9). Catalysed by molybdenum cofactor sulfurtransferase: MOCOS (137850782).
Dopamine <=> 3,4-Dihydroxyphenylacetaldehyde. Dopamine + H2O + Oxygen <=> 3,4-Dihydroxyphenylacetaldehyde + Ammonia + Hydrogen peroxide (R04300, EC 1.4.3.21). Catalysed by primary-amine oxidase: 137844415.
Dopamine <=> 3-Methoxytyramine. S-Adenosyl-L-methionine + Dopamine <=> S-Adenosyl-L-homocysteine + 3-Methoxytyramine (R04301, EC 2.1.1.6). Catalysed by catechol O-methyltransferase: TOMT (137857195), COMT (137865788).
Homovanillate <=> 3,4-Dihydroxyphenylacetate. S-Adenosyl-L-methionine + 3,4-Dihydroxyphenylacetate <=> S-Adenosyl-L-homocysteine + Homovanillate (R03304, EC 2.1.1.6). Catalysed by catechol O-methyltransferase: TOMT, COMT.
gamma-L-Glutamyl-L-cysteine <=> 5-Oxoproline + L-Cysteine (R02743, EC 4.3.2.9). Catalysed by gamma-glutamylcyclotransferase: GGCT (137852613).
5-Oxoproline <=> L-Glutamate. ATP + 5-Oxoproline + 2 H2O <=> ADP + Orthophosphate + L-Glutamate (R00251, EC 3.5.2.9). Catalysed by 5-oxoprolinase (ATP-hydrolysing): OPLAH (137848739).
Propanoate <=> Propanoyl-CoA. ATP + Propanoate + CoA <=> AMP + Diphosphate + Propanoyl-CoA (R00925, EC 6.2.1.1, 6.2.1.17). Catalysed by acetyl-CoA synthetase: ACSS1, ACSS2; propionyl-CoA synthetase: ACSS3 (137848374).
D-Tagatose 6-phosphate <=> D-Tagatose 1,6-bisphosphate. D-Tagatose 6-phosphate + ATP <=> D-Tagatose 1,6-bisphosphate + ADP (R03236, EC 2.7.1.11). Catalysed by 6-phosphofructokinase 1: PFKM, PFKP, PFKL.
D-Tagatose 6-phosphate <=> D-Tagatose 1,6-bisphosphate. CTP + D-Tagatose 6-phosphate <=> CDP + D-Tagatose 1,6-bisphosphate (R03237, EC 2.7.1.11). Catalysed by 6-phosphofructokinase 1: PFKM, PFKP, PFKL.
D-Tagatose 6-phosphate <=> D-Tagatose 1,6-bisphosphate. UTP + D-Tagatose 6-phosphate <=> UDP + D-Tagatose 1,6-bisphosphate (R03238, EC 2.7.1.11). Catalysed by 6-phosphofructokinase 1: PFKM, PFKP, PFKL.
D-Tagatose 6-phosphate <=> D-Tagatose 1,6-bisphosphate. ITP + D-Tagatose 6-phosphate <=> IDP + D-Tagatose 1,6-bisphosphate (R03239, EC 2.7.1.11). Catalysed by 6-phosphofructokinase 1: PFKM, PFKP, PFKL.
D-myo-Inositol 1,4,5-trisphosphate <=> 1D-myo-Inositol 1,4-bisphosphate. D-myo-Inositol 1,4,5-trisphosphate + H2O <=> 1D-myo-Inositol 1,4-bisphosphate + Orthophosphate (R03394, EC 3.1.3.56). Catalysed by inositol polyphosphate 5-phosphatase INPP5J/K: INPP5J, INPP5K.
1D-myo-Inositol 1,4-bisphosphate <=> myo-Inositol 4-phosphate. 1D-myo-Inositol 1,4-bisphosphate + H2O <=> myo-Inositol 4-phosphate + Orthophosphate (R03393, EC 3.1.3.57). Catalysed by inositol polyphosphate 1-phosphatase: INPP1.
myo-Inositol 4-phosphate <=> myo-Inositol. myo-Inositol 4-phosphate + H2O <=> myo-Inositol + Orthophosphate (R01186, EC 3.1.3.25). Catalysed by myo-inositol-1(or 4)-monophosphatase: IMPA2, IMPA1.
D-myo-Inositol 1,4,5-trisphosphate <=> 1D-myo-Inositol 1,3,4,5-tetrakisphosphate. 1D-myo-Inositol 1,3,4,5-tetrakisphosphate + H2O <=> D-myo-Inositol 1,4,5-trisphosphate + Orthophosphate (R03434, EC 3.1.3.62). Catalysed by multiple inositol-polyphosphate phosphatase / 2,3-bisphosphoglycerate 3-phosphatase: MINPP1.
1D-myo-Inositol 1,3,4,5-tetrakisphosphate <=> 1D-myo-Inositol 1,3,4-trisphosphate. ATP + 1D-myo-Inositol 1,3,4-trisphosphate <=> ADP + 1D-myo-Inositol 1,3,4,5-tetrakisphosphate (R03428, EC 2.7.1.159). Catalysed by inositol-1,3,4-trisphosphate 5/6-kinase / inositol-tetrakisphosphate 1-kinase: ITPK1.
D-myo-Inositol 1,4,5-trisphosphate <=> 1D-myo-Inositol 1,4,5,6-tetrakisphosphate. ATP + D-myo-Inositol 1,4,5-trisphosphate <=> ADP + 1D-myo-Inositol 1,4,5,6-tetrakisphosphate (R05800, EC 2.7.1.151). Catalysed by inositol-polyphosphate multikinase: IPMK.
1D-myo-Inositol 1,4,5,6-tetrakisphosphate <=> 1D-myo-Inositol 1,3,4,5,6-pentakisphosphate. ATP + 1D-myo-Inositol 1,4,5,6-tetrakisphosphate <=> ADP + 1D-myo-Inositol 1,3,4,5,6-pentakisphosphate (R05801, EC 2.7.1.151). Catalysed by inositol-polyphosphate multikinase: IPMK.
Putrescine <=> 4-Aminobutyraldehyde. Putrescine + Oxygen + H2O <=> 4-Aminobutyraldehyde + Ammonia + Hydrogen peroxide (R01151, EC 1.4.3.22). Catalysed by diamine oxidase: AOC1.
4-Aminobutyraldehyde <=> 4-Aminobutanoate. 4-Aminobutyraldehyde + NADP+ + H2O <=> 4-Aminobutanoate + NADPH + H+ (R01986, EC 1.2.1.3). Catalysed by aldehyde dehydrogenase family 9 member A1: ALDH9A1; aldehyde dehydrogenase family 7 member A1: ALDH7A1.
4-Aminobutyraldehyde <=> 4-Aminobutanoate. 4-Aminobutyraldehyde + NAD+ + H2O <=> 4-Aminobutanoate + NADH + H+ (R02549, EC 1.2.1.3). Catalysed by aldehyde dehydrogenase family 9 member A1: ALDH9A1; aldehyde dehydrogenase family 7 member A1: ALDH7A1.
N-Methylputrescine <=> 1-Methylpyrrolinium. N-Methylputrescine + Oxygen + H+ <=> 1-Methylpyrrolinium + Hydrogen peroxide + Ammonia (R04027, EC 1.4.3.21). Catalysed by primary-amine oxidase: 137844415.
Putrescine <=> N-Acetylputrescine. Acetyl-CoA + Putrescine <=> CoA + N-Acetylputrescine (R01154, EC 2.3.1.57). Catalysed by diamine N-acetyltransferase: 137848919, SAT1 (137858930).
Spermidine <=> Spermine. S-Adenosylmethioninamine + Spermidine <=> 5'-Methylthioadenosine + Spermine (R02869, EC 2.5.1.22). Catalysed by spermine synthase: SMS (137858955).
5-Hydroxy-L-tryptophan <=> 5-Hydroxy-N-formylkynurenine. 5-Hydroxy-L-tryptophan + Oxygen <=> 5-Hydroxy-N-formylkynurenine (R02702, EC 1.13.11.52). Catalysed by indoleamine 2,3-dioxygenase: IDO2.
L-Adrenaline <=> L-Metanephrine. S-Adenosyl-L-methionine + L-Adrenaline <=> S-Adenosyl-L-homocysteine + L-Metanephrine (R02920, EC 2.1.1.6). Catalysed by catechol O-methyltransferase: TOMT, COMT.
3,4-Dihydroxymandelaldehyde <=> 3,4-Dihydroxyphenylethyleneglycol. 3,4-Dihydroxyphenylethyleneglycol + NAD+ <=> 3,4-Dihydroxymandelaldehyde + NADH + H+ (R04880, EC 1.1.1.1). Catalysed by S-(hydroxymethyl)glutathione dehydrogenase / alcohol dehydrogenase: 137856419.
3,4-Dihydroxyphenylethyleneglycol <=> 3-Methoxy-4-hydroxyphenylethyleneglycol. S-Adenosyl-L-methionine + 3,4-Dihydroxyphenylethyleneglycol <=> S-Adenosyl-L-homocysteine + 3-Methoxy-4-hydroxyphenylethyleneglycol (R04881, EC 2.1.1.6). Catalysed by catechol O-methyltransferase: TOMT, COMT.
3,4-Dihydroxymandelate <=> 3-Methoxy-4-hydroxymandelate. S-Adenosyl-L-methionine + 3,4-Dihydroxymandelate <=> S-Adenosyl-L-homocysteine + 3-Methoxy-4-hydroxymandelate (R04887, EC 2.1.1.6). Catalysed by catechol O-methyltransferase: TOMT, COMT.
L-Noradrenaline <=> L-Normetanephrine. S-Adenosyl-L-methionine + L-Noradrenaline <=> S-Adenosyl-L-homocysteine + L-Normetanephrine (R02534, EC 2.1.1.6). Catalysed by catechol O-methyltransferase: TOMT, COMT.
L-Glutamate 5-semialdehyde <=> L-Glutamate. L-Glutamate 5-semialdehyde + NAD+ + H2O <=> L-Glutamate + NADH + H+ (R00245, EC 1.2.1.88). Catalysed by 1-pyrroline-5-carboxylate dehydrogenase: ALDH4A1.
3'-Phosphoadenylyl sulfate <=> Adenylyl sulfate. 3'-Phosphoadenylyl sulfate + H2O <=> Adenylyl sulfate + Orthophosphate (R00508, EC 3.1.3.7). Catalysed by 3'(2'), 5'-bisphosphate nucleotidase: BPNT1 (137853554); Golgi-resident PAP phosphatase: BPNT2 (137851110).
UDP-alpha-D-galactose <=> Lactose. UDP-alpha-D-galactose + D-Glucose <=> UDP + Lactose (R00503, EC 2.4.1.22). Catalysed by beta-1,4-galactosyltransferase 1: B4GALT1; beta-1,4-galactosyltransferase 2: B4GALT2.
Lactose <=> alpha-D-Glucose + D-Galactose. Lactose + H2O <=> alpha-D-Glucose + D-Galactose (R01678, EC 3.2.1.108, 3.2.1.23). Catalysed by lactase-phlorizin hydrolase: LCT (137858915); beta-galactosidase: GLB1.
Raffinose <=> Sucrose. Raffinose + H2O <=> D-Galactose + Sucrose (R01103, EC 3.2.1.22). Catalysed by alpha-galactosidase: GLA (137863451).
Melibiose <=> D-Glucose. Melibiose + H2O <=> D-Galactose + D-Glucose (R01101, EC 3.2.1.22). Catalysed by alpha-galactosidase: GLA.
D-Gal alpha 1->6D-Gal alpha 1->6D-Glucose <=> D-Galactose. D-Gal alpha 1->6D-Gal alpha 1->6D-Glucose + H2O <=> D-Galactose + Melibiose (R05549, EC 3.2.1.22). Catalysed by alpha-galactosidase: GLA.
Raffinose <=> Stachyose. Stachyose + H2O <=> Raffinose + D-Galactose (R03634, EC 3.2.1.22). Catalysed by alpha-galactosidase: GLA.
1-Alkyl-2-acylglycerol <=> 1-Alkyl-2-acylglycerophosphoethanolamine. CDP-ethanolamine + 1-Alkyl-2-acylglycerol <=> CMP + 1-Alkyl-2-acylglycerophosphoethanolamine (R06364, EC 2.7.8.1). Catalysed by ethanolaminephosphotransferase: 137851029, SELENOI; choline/ethanolamine phosphotransferase: CEPT1.
sn-Glycerol 3-phosphate <=> Glycerone phosphate. sn-Glycerol 3-phosphate + NAD+ <=> Glycerone phosphate + NADH + H+ (R00842, EC 1.1.1.8). Catalysed by glycerol-3-phosphate dehydrogenase (NAD+): GPD1 (137845817), GPD1L (137852585), 137859016.
sn-Glycerol 3-phosphate <=> Glycerol. ATP + Glycerol <=> ADP + sn-Glycerol 3-phosphate (R00847, EC 2.7.1.30). Catalysed by glycerol kinase: GK (137858733).
sn-Glycerol 3-phosphate <=> Glycerone phosphate. sn-Glycerol 3-phosphate + FAD <=> Glycerone phosphate + FADH2 (R00848, EC 1.1.5.3). Catalysed by glycerol-3-phosphate dehydrogenase: GPD2 (137858744).
Acylglycerone phosphate <=> O-Alkylglycerone phosphate. Acylglycerone phosphate + Long-chain alcohol <=> O-Alkylglycerone phosphate + Long-chain acid anion (R04311, EC 2.5.1.26). Catalysed by alkyldihydroxyacetonephosphate synthase: AGPS (137858298).
1-Alkyl-2-acetyl-sn-glycerol <=> 2-Acetyl-1-alkyl-sn-glycero-3-phosphocholine. CDP-choline + 1-Alkyl-2-acetyl-sn-glycerol <=> CMP + 2-Acetyl-1-alkyl-sn-glycero-3-phosphocholine (R04321, EC 2.7.8.2). Catalysed by choline/ethanolamine phosphotransferase: CEPT1.
2-Acetyl-1-alkyl-sn-glycero-3-phosphocholine <=> 1-Organyl-2-lyso-sn-glycero-3-phosphocholine. Acetyl-CoA + 1-Organyl-2-lyso-sn-glycero-3-phosphocholine <=> CoA + 2-Acetyl-1-alkyl-sn-glycero-3-phosphocholine (R03437, EC 2.3.1.67). Catalysed by lysophosphatidylcholine acyltransferase / lyso-PAF acetyltransferase: LPCAT1 (137850799), LPCAT2 (137861798).
1-Organyl-2-lyso-sn-glycero-3-phosphocholine <=> 1-Radyl-2-acyl-sn-glycero-3-phosphocholine. Acyl-CoA + 1-Organyl-2-lyso-sn-glycero-3-phosphocholine <=> CoA + 1-Radyl-2-acyl-sn-glycero-3-phosphocholine (R03438, EC 2.3.1.23). Catalysed by lysophosphatidylcholine acyltransferase / lyso-PAF acetyltransferase: LPCAT1, LPCAT2.
1-Organyl-2-lyso-sn-glycero-3-phosphocholine <=> 1-Radyl-2-acyl-sn-glycero-3-phosphocholine. 1-Radyl-2-acyl-sn-glycero-3-phosphocholine + H2O <=> 1-Organyl-2-lyso-sn-glycero-3-phosphocholine + Carboxylate (R07387, EC 3.1.1.4). Catalysed by secretory phospholipase A2: PLA2G3, PLA2G1B, PROCA1, 137843337, 137843338, 137843339, PLA2G12A, PLA2G12B, 137863709, PLA2G10; phospholipase B1, membrane-associated: PLB1; cytosolic phospholipase A2: 137844259, 137857444, 137857448, 137857457; calcium-independent phospholipase A2: PLA2G6.
2-Acetyl-1-alkyl-sn-glycero-3-phosphocholine <=> 1-Organyl-2-lyso-sn-glycero-3-phosphocholine. 2-Acetyl-1-alkyl-sn-glycero-3-phosphocholine + H2O <=> 1-Organyl-2-lyso-sn-glycero-3-phosphocholine + Acetate (R04452, EC 3.1.1.47). Catalysed by platelet-activating factor acetylhydrolase IB subunit alpha: PAFAH1B1 (137842284); platelet-activating factor acetylhydrolase IB subunit beta/gamma: PAFAH1B2 (137843600).
1,2-Diacyl-sn-glycerol <=> Phosphatidate. ATP + 1,2-Diacyl-sn-glycerol <=> ADP + Phosphatidate (R02240, EC 2.7.1.107). Catalysed by diacylglycerol kinase (ATP): DGKE (137841909), DGKI (137845517), DGKA (137846014), DGKQ (137847727), DGKB (137852382), DGKH (137853269), DGKZ (137857394), 137861166, DGKD (137861308), DGKK (137863983).
N-Acetyl-D-glucosamine 6-phosphate <=> D-Glucosamine 6-phosphate. N-Acetyl-D-glucosamine 6-phosphate + H2O <=> D-Glucosamine 6-phosphate + Acetate (R02059, EC 3.5.1.25). Catalysed by N-acetylglucosamine-6-phosphate deacetylase: AMDHD2 (137864785).
cis-4-Hydroxy-D-proline <=> 1-Pyrroline-4-hydroxy-2-carboxylate. cis-4-Hydroxy-D-proline + Oxygen <=> 1-Pyrroline-4-hydroxy-2-carboxylate + Hydrogen peroxide (R04221, EC 1.4.3.3). Catalysed by D-amino-acid oxidase: DAO.
3-(Methylthio)propanoate <=> 1,2-Dihydroxy-5-(methylthio)pent-1-en-3-one. 1,2-Dihydroxy-5-(methylthio)pent-1-en-3-one + Oxygen <=> 3-(Methylthio)propanoate + Formate + CO (R07363, EC 1.13.11.53). Catalysed by 1,2-dihydroxy-3-keto-5-methylthiopentene dioxygenase: ADI1.
Ethylene oxide <=> Ethylene glycol. Ethylene oxide + H2O <=> Ethylene glycol (R05842, EC 3.3.2.10). Catalysed by soluble epoxide hydrolase / lipid-phosphate phosphatase: EPHX2 (137854984).
Phytic acid <=> 1-Diphosinositol pentakisphosphate. ATP + Phytic acid <=> ADP + 1-Diphosinositol pentakisphosphate (R05799, EC 2.7.4.24). Catalysed by inositol-hexakisphosphate/diphosphoinositol-pentakisphosphate 1-kinase: PPIP5K2 (137848185), PPIP5K1 (137862950).
1-Diphosinositol pentakisphosphate <=> 1D-myo-Inositol 1,5-bis(diphosphate) 2,3,4,6-tetrakisphosphate. ATP + 1-Diphosinositol pentakisphosphate <=> ADP + 1D-myo-Inositol 1,5-bis(diphosphate) 2,3,4,6-tetrakisphosphate (R10548, EC 2.7.4.21). Catalysed by inositol-hexakisphosphate 5-kinase: IP6K3 (137843929), IP6K2 (137862278), IP6K1 (137862747).
Phytic acid <=> 5-PP-InsP5. ATP + Phytic acid <=> ADP + 5-PP-InsP5 (R09087, EC 2.7.4.21). Catalysed by inositol-hexakisphosphate 5-kinase: IP6K3, IP6K2, IP6K1.
5-PP-InsP5 <=> 1D-myo-Inositol 1,5-bis(diphosphate) 2,3,4,6-tetrakisphosphate. ATP + 5-PP-InsP5 <=> ADP + 1D-myo-Inositol 1,5-bis(diphosphate) 2,3,4,6-tetrakisphosphate (R08964, EC 2.7.4.24). Catalysed by inositol-hexakisphosphate/diphosphoinositol-pentakisphosphate 1-kinase: PPIP5K2, PPIP5K1.
Calcidiol <=> Secalciferol. Calcidiol + 2 Reduced adrenal ferredoxin + 2 H+ + Oxygen <=> Secalciferol + 2 Oxidized adrenal ferredoxin + H2O (R09516, EC 1.14.15.16). Catalysed by vitamin D3 24-hydroxylase: CYP24A1 (137865248).
Calcitriol <=> Calcitetrol. Calcitriol + 2 Reduced adrenal ferredoxin + 2 H+ + Oxygen <=> Calcitetrol + 2 Oxidized adrenal ferredoxin + H2O (R09515, EC 1.14.15.16). Catalysed by vitamin D3 24-hydroxylase: CYP24A1.
1-Acylglycerol <=> 1-Acyl-sn-glycerol 3-phosphate. ATP + 1-Acylglycerol <=> ADP + 1-Acyl-sn-glycerol 3-phosphate (R02757, EC 2.7.1.94). Catalysed by acylglycerol kinase: AGK (137845622).
1-Acylglycerol <=> 1,2-Diacyl-sn-glycerol. Acyl-CoA + 1-Acylglycerol <=> CoA + 1,2-Diacyl-sn-glycerol (R03755, EC 2.3.1.22). Catalysed by 2-acylglycerol O-acyltransferase 2: MOGAT2 (137861074); 2-acylglycerol O-acyltransferase 1: MOGAT1 (137860830).
1-Acylglycerol <=> 1,2-Diacyl-sn-glycerol. 2,3-Dehydroacyl-CoA + 1-Acylglycerol <=> CoA + 1,2-Diacyl-sn-glycerol (R03756, EC 2.3.1.22). Catalysed by 2-acylglycerol O-acyltransferase 2: MOGAT2; 2-acylglycerol O-acyltransferase 1: MOGAT1.
Lactosylceramide <=> Globotriaosylceramide. H2O + Globotriaosylceramide <=> D-Galactose + Lactosylceramide (R05961, EC 3.2.1.22). Catalysed by alpha-galactosidase: GLA.
Globoside <=> Galactosylgloboside. UDP-D-galactose + Globoside <=> UDP + Galactosylgloboside (R05964, EC 2.4.1.-). Catalysed by beta-1,3-galactosyltransferase 5: B3GALT5.
Galactosylgloboside <=> Monosialylgalactosylgloboside. CMP-N-acetylneuraminate + Galactosylgloboside <=> CMP + Monosialylgalactosylgloboside (R05967, EC 2.4.3.2). Catalysed by beta-galactoside alpha-2,3-sialyltransferase (sialyltransferase 4A): ST3GAL1; beta-galactoside alpha-2,3-sialyltransferase (sialyltransferase 4B): ST3GAL2.
Monosialylgalactosylgloboside <=> V3(NeuAc)2-Gb5Cer. Monosialylgalactosylgloboside + CMP-N-acetylneuraminate <=> V3(NeuAc)2-Gb5Cer + CMP (R13175, EC 2.4.3.8). Catalysed by alpha-N-acetylneuraminate alpha-2,8-sialyltransferase (sialyltransferase 8A): ST8SIA1.
Globoside <=> IV4-alpha-Gal-Gb4Cer. UDP-D-galactose + Globoside <=> UDP + IV4-alpha-Gal-Gb4Cer (R11376, EC 2.4.1.228). Catalysed by lactosylceramide 4-alpha-galactosyltransferase: A4GALT.
IV4-alpha-Gal-Gb4Cer <=> NORint. UDP-N-acetyl-D-galactosamine + IV4-alpha-Gal-Gb4Cer <=> UDP + NORint (R11379, EC 2.4.1.79). Catalysed by galactosylgalactosylglucosylceramide beta-D-acetylgalactosaminyltransferase: B3GALNT1.
NORint <=> NOR2 antigen. UDP-D-galactose + NORint <=> UDP + NOR2 antigen (R11377, EC 2.4.1.228). Catalysed by lactosylceramide 4-alpha-galactosyltransferase: A4GALT.
GM2 <=> GM1. UDP-D-galactose + GM2 <=> UDP + GM1 (R05941, EC 2.4.1.62). Catalysed by ganglioside galactosyltransferase: B3GALT4 (137849048).
GM1 <=> GD1a. CMP-N-acetylneuraminate + GM1 <=> CMP + GD1a (R05942, EC 2.4.3.2). Catalysed by beta-galactoside alpha-2,3-sialyltransferase (sialyltransferase 4A): ST3GAL1; beta-galactoside alpha-2,3-sialyltransferase (sialyltransferase 4B): ST3GAL2.
GM2 <=> GM1. GM1 + H2O <=> GM2 + D-Galactose (R06010, EC 3.2.1.23). Catalysed by beta-galactosidase: GLB1.
GD2 <=> GD1b. UDP-D-galactose + GD2 <=> UDP + GD1b (R05948, EC 2.4.1.62). Catalysed by ganglioside galactosyltransferase: B3GALT4.
GD1b <=> GT1b. CMP-N-acetylneuraminate + GD1b <=> CMP + GT1b (R05949, EC 2.4.3.2). Catalysed by beta-galactoside alpha-2,3-sialyltransferase (sialyltransferase 4A): ST3GAL1; beta-galactoside alpha-2,3-sialyltransferase (sialyltransferase 4B): ST3GAL2.
GT2 <=> GT1c. UDP-D-galactose + GT2 <=> UDP + GT1c (R05953, EC 2.4.1.62). Catalysed by ganglioside galactosyltransferase: B3GALT4.
Choline phosphate <=> Choline. Choline phosphate + H2O <=> Choline + Orthophosphate (R06871, EC 3.1.3.75). Catalysed by phosphoethanolamine/phosphocholine phosphatase: PHOSPHO1 (137844295).
Phosphatidylethanolamine <=> Phosphatidate. Phosphatidylethanolamine + H2O <=> Ethanolamine + Phosphatidate (R02051, EC 3.1.4.4). Catalysed by phospholipase D1/2: PLD1; phospholipase D3/4: PLD4.
Phosphatidylethanolamine <=> Phosphatidylserine. Phosphatidylethanolamine + L-Serine <=> Phosphatidylserine + Ethanolamine (R07376, EC 2.7.8.29). Catalysed by phosphatidylserine synthase 2: PTDSS2 (137857351).
CDP-diacylglycerol <=> Phosphatidylglycerophosphate. CDP-diacylglycerol + sn-Glycerol 3-phosphate <=> CMP + Phosphatidylglycerophosphate (R01801, EC 2.7.8.5). Catalysed by CDP-diacylglycerol---glycerol-3-phosphate 3-phosphatidyltransferase: PGS1 (137841617).
CDP-diacylglycerol + Phosphatidylglycerol <=> Cardiolipin. Phosphatidylglycerol + CDP-diacylglycerol <=> Cardiolipin + CMP (R02030, EC 2.7.8.41). Catalysed by cardiolipin synthase (CMP-forming): CRLS1 (137853312).
D-Glucose 6-phosphate <=> D-Glucose. ATP + D-Glucose <=> ADP + D-Glucose 6-phosphate (R00299, EC 2.7.1.2). Catalysed by glucokinase: GCK.
D-Glucose 6-phosphate <=> D-Glucose. D-Glucose 6-phosphate + H2O <=> D-Glucose + Orthophosphate (R00303, EC 3.1.3.9). Catalysed by glucose-6-phosphatase: G6PC1, G6PC2.
D-Glucose 6-phosphate <=> D-Fructose 6-phosphate (R00771, EC 5.3.1.9). Catalysed by glucose-6-phosphate isomerase: GPI.
D-Glucose 6-phosphate <=> 1D-myo-Inositol 3-phosphate (R07324, EC 5.5.1.4). Catalysed by myo-inositol-1-phosphate synthase: ISYNA1 (137844916).
D-Ornithine <=> 5-Amino-2-oxopentanoic acid. D-Ornithine + H2O + Oxygen <=> 5-Amino-2-oxopentanoic acid + Ammonia + Hydrogen peroxide (R02457, EC 1.4.3.3). Catalysed by D-amino-acid oxidase: DAO.
Lactosylceramide <=> Glucosylceramide. Lactosylceramide + H2O <=> Glucosylceramide + D-Galactose (R03355, EC 3.2.1.23). Catalysed by beta-galactosidase: GLB1.
GA2 <=> Asialo-GM1. UDP-D-galactose + GA2 <=> UDP + Asialo-GM1 (R05956, EC 2.4.1.62). Catalysed by ganglioside galactosyltransferase: B3GALT4.
Asialo-GM1 <=> GM1b. CMP-N-acetylneuraminate + Asialo-GM1 <=> CMP + GM1b (R05957, EC 2.4.3.2). Catalysed by beta-galactoside alpha-2,3-sialyltransferase (sialyltransferase 4A): ST3GAL1; beta-galactoside alpha-2,3-sialyltransferase (sialyltransferase 4B): ST3GAL2.
Lactosylceramide <=> Lactosylceramide sulfate. 3'-Phosphoadenylyl sulfate + Lactosylceramide <=> Adenosine 3',5'-bisphosphate + Lactosylceramide sulfate (R12960, EC 2.8.2.11). Catalysed by galactosylceramide sulfotransferase: GAL3ST1.
Lactosylceramide <=> Lactosylceramide sulfate. Lactosylceramide sulfate + H2O <=> Lactosylceramide + Sulfate (R12961, EC 3.1.6.8). Catalysed by arylsulfatase A: ARSA.
Glutathione <=> Cys-Gly. Glutathione + H2O <=> Cys-Gly + L-Glutamate (R00494, EC 3.4.19.13). Catalysed by gamma-glutamyltranspeptidase / glutathione hydrolase: GGT7 (137865355); gamma-glutamyltranspeptidase / glutathione hydrolase / leukotriene-C4 hydrolase: GGT5 (137841140), GGT1 (137865827).
Cys-Gly <=> Glycine + L-Cysteine. Cys-Gly + H2O <=> L-Cysteine + Glycine (R00899, EC 3.4.11.2). Catalysed by aminopeptidase N: ANPEP (137863153).
Glutathione <=> (5-L-Glutamyl)-L-amino acid. Glutathione + L-Amino acid <=> Cys-Gly + (5-L-Glutamyl)-L-amino acid (R01262, EC 2.3.2.2). Catalysed by gamma-glutamyltranspeptidase / glutathione hydrolase: GGT7; gamma-glutamyltranspeptidase / glutathione hydrolase / leukotriene-C4 hydrolase: GGT5, GGT1.
(5-L-Glutamyl)-L-amino acid <=> 5-Oxoproline. (5-L-Glutamyl)-L-amino acid <=> 5-Oxoproline + L-Amino acid (R03749, EC 4.3.2.9). Catalysed by gamma-glutamylcyclotransferase: GGCT.
Glutathione <=> R-S-Glutathione. RX + Glutathione <=> Halide + R-S-Glutathione (R03522, EC 2.5.1.18). Catalysed by prostaglandin-H2 D-isomerase / glutathione transferase: HPGDS (137856406); glutathione S-transferase kappa 1: GSTK1 (137865255); glutathione transferase: LANCL1 (137858518).
R-S-Glutathione <=> R-S-Cysteinylglycine. R-S-Glutathione + H2O <=> R-S-Cysteinylglycine + L-Glutamate (R03916, EC 2.3.2.2). Catalysed by gamma-glutamyltranspeptidase / glutathione hydrolase: GGT7; gamma-glutamyltranspeptidase / glutathione hydrolase / leukotriene-C4 hydrolase: GGT5, GGT1.
R-S-Cysteinylglycine <=> S-Substituted L-cysteine. R-S-Cysteinylglycine + H2O <=> S-Substituted L-cysteine + Glycine (R04951, EC 3.4.11.2). Catalysed by aminopeptidase N: ANPEP.
Glutathione disulfide <=> Glutathione. 2 Glutathione + NADP+ <=> Glutathione disulfide + NADPH + H+ (R00115, EC 1.8.1.7). Catalysed by glutathione reductase (NADPH): GSR (137856298).
Glutathione <=> 5-Oxoproline + Cys-Gly. Glutathione <=> Cys-Gly + 5-Oxoproline (R11861, EC 4.3.2.7). Catalysed by glutathione-specific gamma-glutamylcyclotransferase: CHAC2 (137853182), CHAC1 (137857426).
Glutathione disulfide <=> Glutathione. Hydrogen peroxide + 2 Glutathione <=> Glutathione disulfide + 2 H2O (R00274, EC 1.11.1.9). Catalysed by glutathione peroxidase: GPX8 (137848128), GPX2 (137858084), GPX7 (137860730), GPX1 (137862710), GPX3 (137864104).
Glutathione disulfide <=> Glutathione. Insulin + 2 Glutathione <=> Reduced insulin + Glutathione disulfide (R02824, EC 1.8.4.2). Catalysed by protein-disulfide reductase (glutathione): TXNDC12 (137860732).
Glutathione disulfide <=> Glutathione. Protein dithiol + Glutathione disulfide <=> Protein disulfide + 2 Glutathione (R03915, EC 1.8.4.2). Catalysed by protein-disulfide reductase (glutathione): TXNDC12.
Glutathione disulfide <=> Glutathione. 2 Glutathione + ROOH <=> Glutathione disulfide + H2O + ROH (R12578, EC 1.11.1.27). Catalysed by peroxiredoxin 6: PRDX6.
Lc4Cer <=> 3'-isoLM1. CMP-N-acetylneuraminate + Lc4Cer <=> CMP + 3'-isoLM1 (R06153, EC 2.4.3.6). Catalysed by N-acetyllactosaminide alpha-2,3-sialyltransferase (sialyltransferase 6): ST3GAL3 (137860002); beta-galactoside alpha-2,3-sialyltransferase (sialyltransferase 4C): ST3GAL4 (137843838).
3'-isoLM1 <=> Fuc-3'-isoLM1. GDP-L-fucose + 3'-isoLM1 <=> GDP + Fuc-3'-isoLM1 (R06165, EC 2.4.1.65). Catalysed by galactoside 3(4)-fucosyltransferase 3: 137844851.
IV2Fuc-Lc4Cer <=> IV2Fuc,III4Fuc-Lc4Cer. GDP-L-fucose + IV2Fuc-Lc4Cer <=> GDP + IV2Fuc,III4Fuc-Lc4Cer (R06163, EC 2.4.1.65). Catalysed by galactoside 3(4)-fucosyltransferase 3: 137844851.
Type IB glycolipid <=> BLeb glycolipid. GDP-L-fucose + Type IB glycolipid <=> GDP + BLeb glycolipid (R06164, EC 2.4.1.65). Catalysed by galactoside 3(4)-fucosyltransferase 3: 137844851.
Paragloboside <=> nLc5Cer. UDP-N-acetyl-D-glucosamine + Paragloboside <=> UDP + nLc5Cer (R05975, EC 2.4.1.149). Catalysed by N-acetyllactosaminide beta-1,3-N-acetylglucosaminyltransferase: B3GNT2 (137853318).
nLc5Cer <=> nLc6Cer. UDP-D-galactose + nLc5Cer <=> UDP + nLc6Cer (R06033, EC 2.4.1.-). Catalysed by beta-1,4-galactosyltransferase 1: B4GALT1; beta-1,4-galactosyltransferase 3: B4GALT3, 137864078; beta-1,4-galactosyltransferase 4: B4GALT4.
Type II B antigen <=> III3,IV2Fuca,IV3Gala-nLc4-Cer. Type II B antigen + GDP-L-fucose <=> III3,IV2Fuca,IV3Gala-nLc4-Cer + GDP (R13174, EC 2.4.1.65). Catalysed by galactoside 3(4)-fucosyltransferase 3: 137844851.
IV2Fuc-nLc4Cer <=> III3,IV2Fuc-nLc4Cer. GDP-L-fucose + IV2Fuc-nLc4Cer <=> GDP + III3,IV2Fuc-nLc4Cer (R06095, EC 2.4.1.152, 2.4.1.65). Catalysed by galactoside 3(4)-fucosyltransferase 3: 137844851; 4-galactosyl-N-acetylglucosaminide 3-alpha-L-fucosyltransferase: FUT9 (137854474).
Paragloboside <=> III3Fuc-nLc4Cer. GDP-L-fucose + Paragloboside <=> GDP + III3Fuc-nLc4Cer (R06025, EC 2.4.1.152, 2.4.1.65). Catalysed by galactoside 3(4)-fucosyltransferase 3: 137844851; 4-galactosyl-N-acetylglucosaminide 3-alpha-L-fucosyltransferase: FUT9.
Paragloboside <=> IV4Gala-nLc4-Cer. UDP-D-galactose + Paragloboside <=> UDP + IV4Gala-nLc4-Cer (R11375, EC 2.4.1.228). Catalysed by lactosylceramide 4-alpha-galactosyltransferase: A4GALT.
Paragloboside <=> PX2. UDP-N-acetyl-D-galactosamine + Paragloboside <=> UDP + PX2 (R11378, EC 2.4.1.79). Catalysed by galactosylgalactosylglucosylceramide beta-D-acetylgalactosaminyltransferase: B3GALNT1.
Dolichyl diphosphate <=> Dolichyl phosphate. Dolichyl diphosphate + H2O <=> Dolichyl phosphate + Orthophosphate (R01004, EC 3.6.1.43). Catalysed by dolichyldiphosphatase: DOLPP1 (137842821).
Pyridoxal <=> Pyridoxal phosphate. Pyridoxal phosphate + H2O <=> Pyridoxal + Orthophosphate (R00173, EC 3.1.3.74). Catalysed by pyridoxal phosphatase: PDXP; pyridoxal phosphate phosphatase PHOSPHO2: PHOSPHO2.
P1,P3-Bis(5'-adenosyl) triphosphate <=> ADP. P1,P3-Bis(5'-adenosyl) triphosphate + H2O <=> ADP + AMP (R00187, EC 3.6.1.29). Catalysed by bis(5'-adenosyl)-triphosphatase: FHIT (137862417); ectonucleotide pyrophosphatase/phosphodiesterase family member 4: ENPP4 (137854858).
4-Hydroxy-2-oxoglutarate <=> Glyoxylate. 4-Hydroxy-2-oxoglutarate <=> Pyruvate + Glyoxylate (R00470, EC 4.1.3.16). Catalysed by 4-hydroxy-2-oxoglutarate aldolase: HOGA1.
L-Asparagine <=> L-Aspartate. L-Asparagine + H2O <=> L-Aspartate + Ammonia (R00485, EC 3.5.1.1). Catalysed by L-asparaginase / beta-aspartyl-peptidase: ASRGL1 (137854600).
L-Asparagine <=> L-Aspartate. ATP + L-Aspartate + L-Glutamine + H2O <=> AMP + Diphosphate + L-Asparagine + L-Glutamate (R00578, EC 6.3.5.4). Catalysed by asparagine synthase (glutamine-hydrolysing): ASNS (137852360).
ITP <=> IDP. ITP + H2O <=> IDP + Orthophosphate (R00719, EC 3.6.1.5). Catalysed by apyrase: ENTPD8, 137842769, 137842770, ENTPD3, ENTPD1.
